One subsystem of AGORA2 Ruminiclostridium thermocellum AD2, a genome-scale metabolic model of Ruminiclostridium thermocellum AD2, version 2.01: 3 reactions and 9 genes.

1. UTP-Glucose-1-Phosphate Uridylyltransferase, EC 2.7.7.9
   D-Glucose 1-phosphate + H+ + UTP <-> Diphosphate + UDPglucose  (cytosol)
   Genes: AD2_RS14505
   MetaNetX MNXR69105

2. UDPglucose 4-Epimerase, EC 5.1.3.2
   UDPglucose <-> UDP-D-galactose(2-)  (cytosol)
   Genes: AD2_RS00740 or AD2_RS01180 or AD2_RS14755 or AD2_RS10410
   KEGG R00291; MetaNetX MNXR105057

3. b-galactosidase, EC 3.2.1.23
   H2O + Lactose -> D-Galactose + D-glucose  (cytosol)
   Genes: AD2_RS14580 or AD2_RS04230 or AD2_RS14565 or AD2_RS14560
   MetaNetX MNXR93705

Subsystem: Galactose metabolism